output (mishakula-group/BioEMMA_article): L-tryptophan degradation VI (via tryptamine)
Organism: an organism or community that the file does not name
18 reactions and 2 genes.

reaction | equation | compartment | EC | gene rule | PMID
rxn01564_c0: Tryptamine:oxygen oxidoreductase(deaminating)(flavin-containing) | H2O + O2 + Tryptamine → H2O2 + NH3 + Indoleacetaldehyde | cytosol | 1.4.3.21, 1.4.3.4 | BJKHBEAE_03268 or BJKHBEAE_04002 | -
rxn01715_c0: Tyramine:oxygen oxidoreductase(deaminating)(flavin-containing) | H2O + O2 + Tyramine → H2O2 + NH3 + 4-Hydroxyphenylacetaldehyde | cytosol | 1.4.3.21, 1.4.3.4 | BJKHBEAE_03268 or BJKHBEAE_04002 | -
rxn01833_c0: Aminoacetone:oxygen oxidoreductase(deaminating)(flavin-containing) | H2O + O2 + Aminoacetone → H2O2 + NH3 + 2-Oxopropanal | cytosol | 1.4.3.21, 1.4.3.4 | BJKHBEAE_03268 or BJKHBEAE_04002 | -
rxn01836_c0: 4-[(1R)-2-Amino-1-hydroxyethyl]-1,2-benzenediol:oxygen oxidoreductase(deaminating)(flavin-containing) | H2O + O2 + Arterenol → H2O2 + NH3 + 3,4-Dihydroxymandelaldehyde | cytosol | 1.4.3.21, 1.4.3.4 | BJKHBEAE_03268 or BJKHBEAE_04002 | -
rxn01903_c0: Phenethylamine:oxygen oxidoreductase (deaminating) | H2O + O2 + Phenethylamine → H2O2 + NH3 + alpha-Tolualdehyde | cytosol | 1.4.3.21, 1.4.3.4 | BJKHBEAE_03268 or BJKHBEAE_04002 | -
rxn02081_c0: 5-Hydroxytryptamine:oxygen oxidoreductase(deaminating)(flavin-containing) | H2O + O2 + Serotonin → H2O2 + NH3 + 5-Hydroxyindoleacetaldehyde | cytosol | 1.4.3.21, 1.4.3.4 | BJKHBEAE_03268 or BJKHBEAE_04002 | -
rxn02087_c0: 4-[(1R)-1-Hydroxy-2-(methylamino)ethyl]-1,2-benzenediol:oxygen oxidoreductase(deaminating)(flavin-containing) | H2O + O2 + L-Adrenaline → H2O2 + 3,4-Dihydroxymandelaldehyde + Methanamine | cytosol | 1.4.3.21, 1.4.3.4 | BJKHBEAE_03268 or BJKHBEAE_04002 | -
rxn02826_c0: N-Acetylputrescine:oxygen oxidoreductase(deaminating)(flavin-containing) | H2O + O2 + N-Acetylputrescine → H2O2 + NH3 + N4-Acetylaminobutanal | cytosol | 1.4.3.21, 1.4.3.4 | BJKHBEAE_03268 or BJKHBEAE_04002 | -
rxn02993_c0: 4-(2-Aminoethyl)-1,2-benzenediol:oxygen oxidoreductase(deaminating)(flavin-containing) | H2O + O2 + Dopamine → H2O2 + NH3 + Protocatechuatealdehyde | cytosol | 1.4.3.21, 1.4.3.4 | BJKHBEAE_03268 or BJKHBEAE_04002 | -
rxn03195_c0: N-Methylhistamine:oxygen oxidoreductase (deaminating) (copper-containing) | H2O + O2 + 3-Methylhistamine → H2O2 + NH3 + Methylimidazoleacetaldehyde | cytosol | 1.4.3.21, 1.4.3.4 | BJKHBEAE_03268 or BJKHBEAE_04002 | -
rxn03342_c0: 3-Methoxytyramine:oxygen oxidoreductase (deaminating) (copper-containing) | H2O + O2 + 3-Methoxytyramine → H2O2 + NH3 + 3-Methoxy-4-hydroxyphenylacetaldehyde | cytosol | 1.4.3.21, 1.4.3.4 | BJKHBEAE_03268 or BJKHBEAE_04002 | -
rxn03345_c0: L-Normetanephrine:oxygen oxidoreductase (deaminating) (copper-containing) | H2O + O2 + L-Normetanephrine → H2O2 + NH3 + 3-Methoxy-4-hydroxyphenylglycolaldehyde | cytosol | 1.4.3.21, 1.4.3.4 | BJKHBEAE_03268 or BJKHBEAE_04002 | -
rxn03346_c0: L-Metanephrine:oxygen oxidoreductase (deaminating) (flavin-containing) | H2O + O2 + L-Metanephrine → H2O2 + Methanamine + 3-Methoxy-4-hydroxyphenylglycolaldehyde | cytosol | 1.4.3.21, 1.4.3.4 | BJKHBEAE_03268 or BJKHBEAE_04002 | -
rxn03358_c0: 3-Hydroxykynurenamine:oxygen oxidoreductase(deaminating)(flavin-containing) | O2 + 3-Hydroxykynurenamine → H2O2 + NH3 + Quinoline-4,8-diol | cytosol | 1.4.3.21, 1.4.3.4 | BJKHBEAE_03268 or BJKHBEAE_04002 | -
rxn03359_c0: 5-Hydroxykynurenamine:oxygen oxidoreductase(deaminating)(flavin-containing) | O2 + 5-Hydroxykynurenamine → H2O2 + NH3 + Quinoline-4,6-diol | cytosol | 1.4.3.21, 1.4.3.4 | BJKHBEAE_03268 or BJKHBEAE_04002 | -
rxn11875_c0: didemethylcitalopram:oxygen oxidoreductase(deaminating)(flavin-containing) | H2O + O2 + Didemethylcitalopram → H2O2 + NH3 + Citalopram aldehyde | cytosol | 1.4.3.21, 1.4.3.4 | BJKHBEAE_03268 or BJKHBEAE_04002 | -
rxn12038_c0: Citalopram:oxygen oxidoreductase(deaminating)(flavin-containing) | H2O + O2 + Citalopram → H2O2 + Citalopram aldehyde + (CH3)2NH | cytosol | 1.4.3.21, 1.4.3.4 | BJKHBEAE_03268 or BJKHBEAE_04002 | -
rxn12039_c0: Demethylcitalopram:oxygen oxidoreductase(deaminating)(flavin-containing) | H2O + O2 + Demethylcitalopram → H2O2 + Methanamine + Citalopram aldehyde | cytosol | 1.4.3.21, 1.4.3.4 | BJKHBEAE_03268 or BJKHBEAE_04002 | -

Genes: BJKHBEAE_03268, BJKHBEAE_04002